AGORA2 Streptococcus mitis B6: Propanoate metabolism
Organism: Streptococcus mitis B6
8 reactions and 11 genes.

1. 2-Hydroxybutyrate:NAD+ Oxidoreductase, EC 1.1.1.27
   2-Hydroxybutyrate + NAD+ ⇌ 2-Oxobutanoate + H+ + NADH  (cytosol)
   Genes: smi_1006 or YP_003446118.1

2. 2-Oxobutanoate formate lyase, EC 2.3.1.54
   2-Oxobutanoate + CoA → Formate + Propanoyl-CoA  (cytosol)
   Genes: smi_1815 or YP_003446915.1

3. Phosphate acetyltransferase, EC 2.3.1.8
   phosphate + Propanoyl-CoA → CoA + Propanoyl phosphate  (cytosol)
   Genes: smi_1179

4. Propionate kinase, EC 2.7.2.1
   ADP + Propanoyl phosphate ⇌ ATP + Propionate  (cytosol)
   Genes: smi_0214

5. S 2 Methyl 3 oxopropanoyl CoA pyruvate carboxyltransferase
   (S)-methylmalonyl-CoA(5-) + Pyruvate ⇌ Oxaloacetate + Propanoyl-CoA  (cytosol)
   Genes: smi_1235 or YP_003446345.1

6. Malonyl CoA pyruvate carboxytransferase
   Malonyl-CoA + Pyruvate ⇌ Acetyl-CoA + Oxaloacetate  (cytosol)
   Genes: YP_003446345.1 or smi_1235

7. ATP:branched-chain-fatty-acid 1-phosphotransferase
   ATP + H+ + Isobutyrate, 2-Methylpropanoate ⇌ 2-Methylpropanoyl phosphate + ADP  (cytosol)
   Genes: YP_003446789.1

8. 3-Oxopropanoate:NADP+ oxidoreductase (decarboxylating, CoA-acetylating)
   CoA + 3-oxopropanoate + NADP+ ⇌ H+ + Malonyl-CoA + NADPH  (cytosol)
   Genes: smi_1133 or YP_003446245.1